L-phenylalanine degradation II (anaerobic) in an organism or community that the file does not name
Subsystem of output (mishakula-group/BioEMMA_article), a genome-scale metabolic model of an organism or community that the file does not name. It holds 12 reactions and 11 genes.

1. Phenylacetaldehyde:NAD+ oxidoreductase (rxn01840_c0), EC 1.2.1.39
   H2O + NAD + alpha-Tolualdehyde <-> H+ + NADH + PACT  (cytosol)
   Genes: BJKHBEAE_00715 or BJKHBEAE_02900 or BJKHBEAE_02964 or BJKHBEAE_03328 or BJKHBEAE_03393 or BJKHBEAE_03969 or BJKHBEAE_04001 or BJKHBEAE_04169

2. L-Aspartate:2-oxoglutarate aminotransferase (rxn00260_c0), EC 2.6.1.1, 2.6.1.57, 2.6.1.27
   2-Oxoglutarate + L-Aspartate <-> L-Glutamate + Oxaloacetate  (cytosol)
   Genes: BJKHBEAE_00475 or BJKHBEAE_01739 or BJKHBEAE_03046

3. L-Tryptophan:2-oxoglutarate aminotransferase (rxn00483_c0), EC 2.6.1.1, 2.6.1.57, 2.6.1.27
   2-Oxoglutarate + L-Tryptophan <-> L-Glutamate + Indolepyruvate  (cytosol)
   Genes: BJKHBEAE_00475 or BJKHBEAE_01739 or BJKHBEAE_03046

4. L-Phenylalanine:2-oxoglutarate aminotransferase (rxn00493_c0), EC 2.6.1.1, 2.6.1.57, 2.6.1.27
   2-Oxoglutarate + L-Phenylalanine <-> L-Glutamate + Phenylpyruvate  (cytosol)
   Genes: BJKHBEAE_00475 or BJKHBEAE_01739 or BJKHBEAE_03046

5. L-Tyrosine:2-oxoglutarate aminotransferase (rxn00527_c0), EC 2.6.1.1, 2.6.1.57, 2.6.1.27
   2-Oxoglutarate + L-Tyrosine <-> L-Glutamate + p-hydroxyphenylpyruvate  (cytosol)
   Genes: BJKHBEAE_00475 or BJKHBEAE_01739 or BJKHBEAE_03046

6. L-Cysteine:2-oxoglutarate aminotransferase (rxn00647_c0), EC 2.6.1.1, 2.6.1.57, 2.6.1.27
   2-Oxoglutarate + L-Cysteine <-> L-Glutamate + Mercaptopyruvate  (cytosol)
   Genes: BJKHBEAE_00475 or BJKHBEAE_01739 or BJKHBEAE_03046

7. L-Cysteate:2-oxoglutarate aminotransferase (rxn01757_c0), EC 2.6.1.1, 2.6.1.57, 2.6.1.27
   2-Oxoglutarate + L-Cysteate <-> L-Glutamate + 3-Sulfopyruvate  (cytosol)
   Genes: BJKHBEAE_00475 or BJKHBEAE_01739 or BJKHBEAE_03046

8. 3-Sulfino-L-alanine:2-oxoglutarate aminotransferase (rxn01906_c0), EC 2.6.1.1, 2.6.1.57, 2.6.1.27
   2-Oxoglutarate + 3-Sulfinoalanine <-> L-Glutamate + 3-Sulfinopyruvate  (cytosol)
   Genes: BJKHBEAE_00475 or BJKHBEAE_01739 or BJKHBEAE_03046

9. 5-Hydroxy-L-tryptophan:2-oxoglutarate aminotransferase (rxn01947_c0), EC 2.6.1.1, 2.6.1.57, 2.6.1.27
   2-Oxoglutarate + 5-Hydroxy-L-tryptophan <-> L-Glutamate + 5-Hydroxyindolepyruvate  (cytosol)
   Genes: BJKHBEAE_00475 or BJKHBEAE_01739 or BJKHBEAE_03046

10. 2-keto-4-methylthiobutyrate transamination (rxn05108_c0), EC 2.6.1.1, 2.6.1.57, 2.6.1.27
   L-Glutamate + 4-methylthio 2-oxobutyrate <-> 2-Oxoglutarate + L-Methionine  (cytosol)
   Genes: BJKHBEAE_00475 or BJKHBEAE_01739 or BJKHBEAE_03046

11. L-erythro-4-Hydroxyglutamate:2-oxoglutarate aminotransferase (rxn15507_c0), EC 2.6.1.1, 2.6.1.57, 2.6.1.27
   2-Oxoglutarate + (2S,4R)-2-amino-4-hydroxypentanedioate <-> L-Glutamate + (2R)-2-hydroxy-4-oxopentanedioate  (cytosol)
   Genes: BJKHBEAE_00475 or BJKHBEAE_01739 or BJKHBEAE_03046

12. L-arogenate:2-oxoglutarate aminotransferase (rxn01270_c0), EC 2.6.1.1, 2.6.1.57, 2.6.1.27
   Oxaloacetate + Pretyrosine <-> L-Aspartate + Prephenate  (cytosol)
   Genes: BJKHBEAE_00475 or BJKHBEAE_01739 or BJKHBEAE_03046

Genes: BJKHBEAE_00475, BJKHBEAE_01739, BJKHBEAE_03046, BJKHBEAE_00715, BJKHBEAE_02900, BJKHBEAE_02964, BJKHBEAE_03328, BJKHBEAE_03393, BJKHBEAE_03969, BJKHBEAE_04001, BJKHBEAE_04169